sucrose biosynthesis II in an organism or community that the file does not name
Subsystem of output_orthofinder_from_IAI1 (PaulineGHG/aucomana), a genome-scale metabolic model of an organism or community that the file does not name. It holds 5 reactions and 5 genes.

reaction | equation | compartment | EC | gene rule | PMID
GLUC1PURIDYLTRANS-RXN: glucose-1-phosphate uridylyltransferase | α-D-glucopyranose 1-phosphate + H+ + UTP ⇌ UDP-α-D-glucose + diphosphate | cytosol | - | EcHS_A1344 | -
GLUCOKIN-RXN: glucokinase | D-glucopyranose + ATP → D-glucopyranose 6-phosphate + ADP + H+ | cytosol | - | EcHS_A2525 | -
PGLUCISOM-RXN: glucosephosphate isomerase | D-glucopyranose 6-phosphate ⇌ β-D-fructofuranose 6-phosphate | cytosol | - | EcHS_A4264 | -
PHOSPHOGLUCMUT-RXN: phosphoglucomutase | α-D-glucopyranose 1-phosphate ⇌ D-glucopyranose 6-phosphate | cytosol | - | EcHS_A0735 | -
RXN-14354: 4-alpha-glucanotransferase (amylomaltase) | a plant soluble heteroglycan + D-glucopyranose ⇌ a plant soluble heteroglycan + maltose | cytosol | - | EcHS_A3614 | -

Genes: EcHS_A1344, EcHS_A2525, EcHS_A4264, EcHS_A0735, EcHS_A3614